# Biosynthesis of cofactors - Coxiella burnetii RSA 493
KEGG pathway cbu01240
Organism: Coxiella burnetii RSA 493 (Prokaryotes > Bacteria > other Gammaproteobacteria > Coxiella)
The steps and any description are KEGG's general ones. This genome's genes are matched to them by orthology.
Class: Pathway map

Heme biosynthesis, plants and bacteria, glutamate => heme (module M00121, complete in this genome)
Step 1: L-Glutamate => L-Glutamyl-tRNA(Glu). tRNA(Glu) + L-Glutamate + ATP <=> L-Glutamyl-tRNA(Glu) + Diphosphate + AMP (R05578, EC 6.1.1.17, 6.1.1.24). Catalysed by glutamyl-tRNA synthetase: gltX-1 (CBU_0205); nondiscriminating glutamyl-tRNA synthetase: gltX-2 (CBU_1488).
Step 2: L-Glutamyl-tRNA(Glu) => (S)-4-Amino-5-oxopentanoate. L-Glutamyl-tRNA(Glu) + NADPH + H+ <=> (S)-4-Amino-5-oxopentanoate + tRNA(Glu) + NADP+ (R04109, EC 1.2.1.70). Catalysed by glutamyl-tRNA reductase: hemA (CBU_1966).
Step 3: (S)-4-Amino-5-oxopentanoate => 5-Aminolevulinate. 5-Aminolevulinate <=> (S)-4-Amino-5-oxopentanoate (R02272, EC 5.4.3.8). Catalysed by glutamate-1-semialdehyde 2,1-aminomutase: hemL (CBU_1882).
Step 4: 5-Aminolevulinate => Porphobilinogen. 2 5-Aminolevulinate <=> Porphobilinogen + 2 H2O (R00036, EC 4.2.1.24). Catalysed by porphobilinogen synthase: hemB (CBU_1424).
Step 5: Porphobilinogen => Hydroxymethylbilane. 4 Porphobilinogen + H2O <=> Hydroxymethylbilane + 4 Ammonia (R00084, EC 2.5.1.61). Catalysed by hydroxymethylbilane synthase: hemC (CBU_2074).
Step 6: Hydroxymethylbilane => Uroporphyrinogen III. Hydroxymethylbilane <=> Uroporphyrinogen III + H2O (R03165, EC 4.2.1.75). Catalysed by uroporphyrinogen-III synthase: hemD (CBU_2077).
Step 7: Uroporphyrinogen III => Coproporphyrinogen III. Uroporphyrinogen III <=> Coproporphyrinogen III + 4 CO2 (R03197, EC 4.1.1.37). Catalysed by uroporphyrinogen decarboxylase: hemE (CBU_0275).
Step 8: Coproporphyrinogen III => Protoporphyrinogen IX. Coproporphyrinogen III + Oxygen <=> Protoporphyrinogen IX + 2 CO2 + 2 H2O (R03220, EC 1.3.3.3). Catalysed by coproporphyrinogen III oxidase: hemF (CBU_1729).
Step 9: Protoporphyrinogen IX => Protoporphyrin. Protoporphyrinogen IX + 3 Acceptor <=> Protoporphyrin + 3 Reduced acceptor (R12605, EC 1.3.99.-). Catalysed by protoporphyrinogen IX oxidase: CBU_1880.
Step 10: Protoporphyrin => Heme. Protoporphyrin + Fe2+ <=> Heme + 2 H+ (R00310, EC 4.98.1.1). Catalysed by protoporphyrin/coproporphyrin ferrochelatase: hemH (CBU_0042).

Pyrimidine ribonucleotide biosynthesis, UMP => UDP/UTP,CDP/CTP (module M00052, complete in this genome)
Step 1: UMP <=> UDP. ATP + UMP <=> ADP + UDP (R00158, EC 2.7.4.22). Catalysed by uridylate kinase: pyrH (CBU_1384).
Step 2: UDP <=> UTP. ATP + UDP <=> ADP + UTP (R00156, EC 2.7.4.6). Catalysed by nucleoside-diphosphate kinase: ndk (CBU_1258).
Step 3: UTP => CTP. ATP + UTP + Ammonia <=> ADP + Orthophosphate + CTP (R00571, EC 6.3.4.2). Catalysed by CTP synthase: pyrG (CBU_1682). Alternatively: ATP + UTP + L-Glutamine + H2O <=> ADP + Orthophosphate + CTP + L-Glutamate (R00573, EC 6.3.4.2). Catalysed by CTP synthase: pyrG.
Step 4: CTP <=> CDP. ATP + CDP <=> ADP + CTP (R00570, EC 2.7.4.6). Catalysed by nucleoside-diphosphate kinase: ndk.

NAD biosynthesis, aspartate => quinolinate => NAD (module M00115, complete in this genome)
Step 1: L-Aspartate => Iminoaspartate. L-Aspartate + Oxygen <=> Iminoaspartate + Hydrogen peroxide (R00481, EC 1.4.3.16). Catalysed by L-aspartate oxidase: nadB (CBU_0101).
Step 2: Iminoaspartate => Quinolinate. Quinolinate + 2 H2O + Orthophosphate <=> Iminoaspartate + Glycerone phosphate (R04292, EC 2.5.1.72). Catalysed by quinolinate synthase: nadA (CBU_0588).
Step 3: Quinolinate => Nicotinate D-ribonucleotide. Nicotinate D-ribonucleotide + Diphosphate + CO2 <=> Quinolinate + 5-Phospho-alpha-D-ribose 1-diphosphate (R03348, EC 2.4.2.19). Catalysed by nicotinate-nucleotide pyrophosphorylase (carboxylating): nadC (CBU_0098).
Step 4: Nicotinate D-ribonucleotide => Deamino-NAD+. ATP + Nicotinate D-ribonucleotide <=> Diphosphate + Deamino-NAD+ (R03005, EC 2.7.7.18). Catalysed by nicotinate-nucleotide adenylyltransferase: nadD (CBU_0556).
Step 5: Deamino-NAD+ => NAD+. ATP + Deamino-NAD+ + L-Glutamine + H2O <=> AMP + Diphosphate + NAD+ + L-Glutamate (R00257, EC 6.3.5.1). Catalysed by NAD+ synthase (glutamine-hydrolysing): nadE (CBU_0858).

Coenzyme A biosynthesis, pantothenate => CoA (module M00120, complete in this genome)
Step 1: Pantothenate => D-4'-Phosphopantothenate. ATP + Pantothenate <=> ADP + D-4'-Phosphopantothenate (R03018, EC 2.7.1.33). Catalysed by type I pantothenate kinase: coaA (CBU_0199).
Step 2: D-4'-Phosphopantothenate => (R)-4'-Phosphopantothenoyl-L-cysteine. CTP + D-4'-Phosphopantothenate + L-Cysteine <=> CMP + Diphosphate + (R)-4'-Phosphopantothenoyl-L-cysteine (R04231, EC 6.3.2.5). Catalysed by phosphopantothenoylcysteine decarboxylase / phosphopantothenate---cysteine ligase: coaBC (CBU_0886).
Step 3: (R)-4'-Phosphopantothenoyl-L-cysteine => Pantetheine 4'-phosphate. (R)-4'-Phosphopantothenoyl-L-cysteine <=> Pantetheine 4'-phosphate + CO2 (R03269, EC 4.1.1.36). Catalysed by phosphopantothenoylcysteine decarboxylase / phosphopantothenate---cysteine ligase: coaBC.
Step 4: Pantetheine 4'-phosphate => Dephospho-CoA. ATP + Pantetheine 4'-phosphate <=> Diphosphate + Dephospho-CoA (R03035, EC 2.7.7.3). Catalysed by pantetheine-phosphate adenylyltransferase: coaD (CBU_0288).
Step 5: Dephospho-CoA => CoA. ATP + Dephospho-CoA <=> ADP + CoA (R00130, EC 2.7.1.24). Catalysed by dephospho-CoA kinase: coaE (CBU_0152).

Biotin biosynthesis, pimeloyl-ACP/CoA => biotin (module M00123, complete in this genome)
Step 1: Pimeloyl-[acyl-carrier protein] => 8-Amino-7-oxononanoate. Pimeloyl-[acyl-carrier protein] + L-Alanine <=> 8-Amino-7-oxononanoate + Acyl-carrier protein + CO2 (R10124, EC 2.3.1.47). Catalysed by 8-amino-7-oxononanoate synthase: bioF (CBU_1006).
Step 2: New starting compound: Pimeloyl-CoA => 8-Amino-7-oxononanoate. Pimeloyl-CoA + L-Alanine <=> 8-Amino-7-oxononanoate + CoA + CO2 (R03210, EC 2.3.1.47). Catalysed by 8-amino-7-oxononanoate synthase: bioF.
Step 3: 8-Amino-7-oxononanoate => 7,8-Diaminononanoate. S-Adenosyl-L-methionine + 8-Amino-7-oxononanoate <=> S-Adenosyl-4-methylthio-2-oxobutanoate + 7,8-Diaminononanoate (R03231, EC 2.6.1.62). Catalysed by adenosylmethionine---8-amino-7-oxononanoate aminotransferase: bioA (CBU_1008).
Step 4: 7,8-Diaminononanoate => Dethiobiotin. ATP + 7,8-Diaminononanoate + CO2 <=> ADP + Orthophosphate + Dethiobiotin (R03182, EC 6.3.3.3). Catalysed by dethiobiotin synthetase: bioD (CBU_1003).
Step 5: Dethiobiotin => Biotin. Dethiobiotin + Sulfur donor + 2 S-Adenosyl-L-methionine + 2 e- + 2 H+ <=> Biotin + 2 L-Methionine + 2 5'-Deoxyadenosine (R01078, EC 2.8.1.6). Catalysed by biotin synthase: bioB (CBU_1007).

Adenine ribonucleotide biosynthesis, IMP => ADP,ATP (module M00049, complete in this genome)
Step 1: IMP => N6-(1,2-Dicarboxyethyl)-AMP. GTP + IMP + L-Aspartate <=> GDP + Orthophosphate + N6-(1,2-Dicarboxyethyl)-AMP (R01135, EC 6.3.4.4). Catalysed by adenylosuccinate synthase: purA (CBU_0998).
Step 2: N6-(1,2-Dicarboxyethyl)-AMP => AMP. N6-(1,2-Dicarboxyethyl)-AMP <=> Fumarate + AMP (R01083, EC 4.3.2.2). Catalysed by adenylosuccinate lyase: purB (CBU_0824).
Step 3: AMP => ADP. ATP + AMP <=> 2 ADP (R00127, EC 2.7.4.3). Catalysed by adenylate kinase: adk (CBU_0454).
Step 4: ADP => ATP. ATP + NDP <=> ADP + Nucleoside triphosphate (R00331, EC 2.7.4.6). Catalysed by nucleoside-diphosphate kinase: ndk.

Lipoic acid biosynthesis, plants and bacteria, octanoyl-ACP => dihydrolipoyl-E2/H (module M00881, complete in this genome)
Step 1: Octanoyl-[acp] => [Lipoyl-carrier protein E2]-N6-octanoyl-L-lysine. Octanoyl-[acp] + Lipoyl-carrier protein E2 <=> [Lipoyl-carrier protein E2]-N6-octanoyl-L-lysine + Acyl-carrier protein (R12427, EC 2.3.1.181). Catalysed by lipoyl(octanoyl) transferase: lipB (CBU_1265).
Step 2: [Lipoyl-carrier protein E2]-N6-octanoyl-L-lysine => Enzyme N6-(dihydrolipoyl)lysine. [Lipoyl-carrier protein E2]-N6-octanoyl-L-lysine + [Fe-S] cluster scaffold protein carrying a [4Fe-4S]2+ cluster + 2 S-Adenosyl-L-methionine + 2 Reduced [2Fe-2S] ferredoxin + 8 H+ <=> Enzyme N6-(dihydrolipoyl)lysine + [Fe-S] cluster scaffold protein + 2 Hydrogen sulfide + 4 Fe2+ + 2 L-Methionine + 2 5'-Deoxyadenosine + 2 Oxidized [2Fe-2S] ferredoxin (R12423, EC 2.8.1.8). Catalysed by lipoyl synthase: lipA (CBU_1266).
Step 3: From the substrate of step 1: Octanoyl-[acp] => [Glycine cleavage system H]-N6-octanoyl-L-lysine. Octanoyl-[acp] + Glycine cleavage system H <=> [Glycine cleavage system H]-N6-octanoyl-L-lysine + Acyl-carrier protein (R12428, EC 2.3.1.181). Catalysed by lipoyl(octanoyl) transferase: lipB.
Step 4: [Glycine cleavage system H]-N6-octanoyl-L-lysine => Dihydrolipoylprotein. [Glycine cleavage system H]-N6-octanoyl-L-lysine + [Fe-S] cluster scaffold protein carrying a [4Fe-4S]2+ cluster + 2 S-Adenosyl-L-methionine + 2 Reduced [2Fe-2S] ferredoxin + 8 H+ <=> Dihydrolipoylprotein + [Fe-S] cluster scaffold protein + 2 Hydrogen sulfide + 4 Fe2+ + 2 L-Methionine + 2 5'-Deoxyadenosine + 2 Oxidized [2Fe-2S] ferredoxin (R12424, EC 2.8.1.8). Catalysed by lipoyl synthase: lipA.

Glutathione biosynthesis, glutamate => glutathione (module M00118, complete in this genome)
Step 1: L-Glutamate => gamma-L-Glutamyl-L-cysteine. ATP + L-Glutamate + L-Cysteine <=> ADP + Orthophosphate + gamma-L-Glutamyl-L-cysteine (R00894, EC 6.3.2.2). Catalysed by glutamate---cysteine ligase: CBU_1874.
Step 2: gamma-L-Glutamyl-L-cysteine => Glutathione. ATP + gamma-L-Glutamyl-L-cysteine + Glycine <=> ADP + Orthophosphate + Glutathione (R00497, EC 6.3.2.3). Catalysed by glutathione synthase: gshB (CBU_1875).

Riboflavin biosynthesis, plants and bacteria, GTP => riboflavin/FMN/FAD (module M00125, partly present)
Step 1: GTP => 2,5-Diamino-6-(5-phospho-D-ribosylamino)pyrimidin-4(3H)-one. GTP + 4 H2O <=> Formate + 2,5-Diamino-6-(5-phospho-D-ribosylamino)pyrimidin-4(3H)-one + 2 Orthophosphate (R00425, EC 3.5.4.25). Catalysed by 3,4-dihydroxy 2-butanone 4-phosphate synthase / GTP cyclohydrolase II: ribA (CBU_0647).
Step 2: 2,5-Diamino-6-(5-phospho-D-ribosylamino)pyrimidin-4(3H)-one => 5-Amino-6-(5'-phosphoribosylamino)uracil. 2,5-Diamino-6-(5-phospho-D-ribosylamino)pyrimidin-4(3H)-one + H2O <=> 5-Amino-6-(5'-phosphoribosylamino)uracil + Ammonia (R03459, EC 3.5.4.26). Catalysed by diaminohydroxyphosphoribosylaminopyrimidine deaminase / 5-amino-6-(5-phosphoribosylamino)uracil reductase: ribD (CBU_0643).
Step 3: 5-Amino-6-(5'-phosphoribosylamino)uracil => 5-Amino-6-(5'-phospho-D-ribitylamino)uracil. 5-Amino-6-(5'-phospho-D-ribitylamino)uracil + NADP+ <=> 5-Amino-6-(5'-phosphoribosylamino)uracil + NADPH + H+ (R03458, EC 1.1.1.193). Catalysed by diaminohydroxyphosphoribosylaminopyrimidine deaminase / 5-amino-6-(5-phosphoribosylamino)uracil reductase: ribD.
Step 4: 5-Amino-6-(5'-phospho-D-ribitylamino)uracil => 5-Amino-6-(1-D-ribitylamino)uracil. Reaction R07280. No gene is listed for this step.
Step 5: New starting compound: D-Ribulose 5-phosphate => L-3,4-Dihydroxybutan-2-one 4-phosphate. D-Ribulose 5-phosphate <=> L-3,4-Dihydroxybutan-2-one 4-phosphate + Formate (R07281, EC 4.1.99.12). Catalysed by 3,4-dihydroxy 2-butanone 4-phosphate synthase / GTP cyclohydrolase II: ribA.
Step 6: 5-Amino-6-(1-D-ribitylamino)uracil + L-3,4-Dihydroxybutan-2-one 4-phosphate => 6,7-Dimethyl-8-(D-ribityl)lumazine. 5-Amino-6-(1-D-ribitylamino)uracil + L-3,4-Dihydroxybutan-2-one 4-phosphate <=> 6,7-Dimethyl-8-(D-ribityl)lumazine + 2 H2O + Orthophosphate (R04457, EC 2.5.1.78). Catalysed by 6,7-dimethyl-8-ribityllumazine synthase: ribH (CBU_0648).
Step 7: 6,7-Dimethyl-8-(D-ribityl)lumazine => Riboflavin. 2 6,7-Dimethyl-8-(D-ribityl)lumazine <=> Riboflavin + 5-Amino-6-(1-D-ribitylamino)uracil (R00066, EC 2.5.1.9). Catalysed by riboflavin synthase: ribE (CBU_0646).
Step 8: Riboflavin => FMN. ATP + Riboflavin <=> ADP + FMN (R00549, EC 2.7.1.26). Catalysed by riboflavin kinase / FMN adenylyltransferase: ribF (CBU_0391).
Step 9: FMN => FAD. ATP + FMN <=> Diphosphate + FAD (R00161, EC 2.7.7.2). Catalysed by riboflavin kinase / FMN adenylyltransferase: ribF.

Ubiquinone biosynthesis, prokaryotes, chorismate (+ polyprenyl-PP) => ubiquinol (module M00117, partly present)
Step 1: Chorismate <=> 4-Hydroxybenzoate. 4-Hydroxybenzoate + Pyruvate <=> Chorismate (R01302, EC 4.1.3.40). Catalysed by chorismate lyase: CBU_0054.
Step 2: 4-Hydroxybenzoate + all-trans-Polyprenyl diphosphate => 4-Hydroxy-3-polyprenylbenzoate. all-trans-Polyprenyl diphosphate + 4-Hydroxybenzoate <=> 4-Hydroxy-3-polyprenylbenzoate + Diphosphate (R05000, EC 2.5.1.39). Catalysed by 4-hydroxybenzoate polyprenyltransferase: ubiA (CBU_0055).
Step 3: 4-Hydroxy-3-polyprenylbenzoate => 2-Polyprenylphenol. Reaction R04985. No gene is listed for this step.
Step 4: 2-Polyprenylphenol => 2-Polyprenyl-6-hydroxyphenol. 2-Polyprenylphenol + NADPH + H+ + Oxygen <=> 2-Polyprenyl-6-hydroxyphenol + NADP+ + H2O (R08768, EC 1.14.13.240). Catalysed by 2-polyprenylphenol 6-hydroxylase: visC (CBU_0076).
Step 5: 2-Polyprenyl-6-hydroxyphenol => 2-Polyprenyl-6-methoxyphenol. 2-Polyprenyl-6-hydroxyphenol + S-Adenosyl-L-methionine <=> 2-Polyprenyl-6-methoxyphenol + S-Adenosyl-L-homocysteine (R08769, EC 2.1.1.222). Catalysed by 2-polyprenyl-6-hydroxyphenyl methylase / 3-demethylubiquinone-9 3-methyltransferase: ubiG (CBU_0350).
Step 6: 2-Polyprenyl-6-methoxyphenol => 2-Methoxy-6-all-trans-polyprenyl-1,4-benzoquinol. 2-Polyprenyl-6-methoxyphenol + Oxygen <=> 2-Methoxy-6-all-trans-polyprenyl-1,4-benzoquinol + H2O (R12658, EC 1.14.13.-). Catalysed by 2-octaprenyl-6-methoxyphenol hydroxylase: ubiH (CBU_0075).
Step 7: 2-Methoxy-6-all-trans-polyprenyl-1,4-benzoquinol => 5-Methoxy-2-methyl-3-(all-trans-polyprenyl)benzene-1,4-diol. S-Adenosyl-L-methionine + 2-Methoxy-6-all-trans-polyprenyl-1,4-benzoquinol <=> S-Adenosyl-L-homocysteine + 5-Methoxy-2-methyl-3-(all-trans-polyprenyl)benzene-1,4-diol (R09737, EC 2.1.1.201). Catalysed by demethylmenaquinone methyltransferase / 2-methoxy-6-polyprenyl-1,4-benzoquinol methylase: ubiE (CBU_2017).
Step 8: 5-Methoxy-2-methyl-3-(all-trans-polyprenyl)benzene-1,4-diol => 3-Demethylubiquinol. 5-Methoxy-2-methyl-3-(all-trans-polyprenyl)benzene-1,4-diol + Reduced acceptor + Oxygen <=> 3-Demethylubiquinol + Acceptor + H2O (R12067, EC 1.14.99.60). Catalysed by 3-demethoxyubiquinol 3-hydroxylase: CBU_1870.
Step 9: 3-Demethylubiquinol => Ubiquinol. S-Adenosyl-L-methionine + 3-Demethylubiquinol <=> S-Adenosyl-L-homocysteine + Ubiquinol (R12657, EC 2.1.1.64). Catalysed by 2-polyprenyl-6-hydroxyphenyl methylase / 3-demethylubiquinone-9 3-methyltransferase: ubiG.

Pimeloyl-ACP biosynthesis, BioC-BioH pathway, malonyl-ACP => pimeloyl-ACP (module M00572, partly present)
Step 1: Malonyl-[acyl-carrier protein] => Malonyl-[acp] methyl ester. S-Adenosyl-L-methionine + Malonyl-[acyl-carrier protein] <=> S-Adenosyl-L-homocysteine + Malonyl-[acp] methyl ester (R09543, EC 2.1.1.197). Catalysed by malonyl-CoA O-methyltransferase: bioC.1 (CBU_0467), bioC.2 (CBU_1004).
Step 2: Malonyl-[acp] methyl ester => 3-Ketoglutaryl-[acp] methyl ester. Malonyl-[acp] methyl ester + Malonyl-[acyl-carrier protein] <=> 3-Ketoglutaryl-[acp] methyl ester + CO2 + Acyl-carrier protein (R10115, EC 2.3.1.179). Catalysed by 3-oxoacyl-[acyl-carrier-protein] synthase II: fabF (CBU_0497).
Step 3: 3-Ketoglutaryl-[acp] methyl ester => 3-Hydroxyglutaryl-[acp] methyl ester. 3-Ketoglutaryl-[acp] methyl ester + NADPH + H+ <=> 3-Hydroxyglutaryl-[acp] methyl ester + NADP+ (R10116, EC 1.1.1.100). Catalysed by 3-oxoacyl-[acyl-carrier protein] reductase: fabG (CBU_0495), CBU_0702, CBU_1514.
Step 4: 3-Hydroxyglutaryl-[acp] methyl ester => Enoylglutaryl-[acp] methyl ester. 3-Hydroxyglutaryl-[acp] methyl ester <=> Enoylglutaryl-[acp] methyl ester + H2O (R10117, EC 4.2.1.59). Catalysed by 3-hydroxyacyl-[acyl-carrier-protein] dehydratase: CBU_0036, fabZ (CBU_0614).
Step 5: Enoylglutaryl-[acp] methyl ester => Glutaryl-[acp] methyl ester. Reaction R10118. No gene is listed for this step.
Step 6: Glutaryl-[acp] methyl ester => 3-Ketopimeloyl-[acp] methyl ester. Glutaryl-[acp] methyl ester + Malonyl-[acyl-carrier protein] <=> 3-Ketopimeloyl-[acp] methyl ester + CO2 + Acyl-carrier protein (R10119, EC 2.3.1.179). Catalysed by 3-oxoacyl-[acyl-carrier-protein] synthase II: fabF.
Step 7: 3-Ketopimeloyl-[acp] methyl ester => 3-Hydroxypimeloyl-[acp] methyl ester. 3-Ketopimeloyl-[acp] methyl ester + NADPH + H+ <=> 3-Hydroxypimeloyl-[acp] methyl ester + NADP+ (R10120, EC 1.1.1.100). Catalysed by 3-oxoacyl-[acyl-carrier protein] reductase: fabG, CBU_0702, CBU_1514.
Step 8: 3-Hydroxypimeloyl-[acp] methyl ester => Enoylpimeloyl-[acp] methyl ester. 3-Hydroxypimeloyl-[acp] methyl ester <=> Enoylpimeloyl-[acp] methyl ester + H2O (R10121, EC 4.2.1.59). Catalysed by 3-hydroxyacyl-[acyl-carrier-protein] dehydratase: CBU_0036, fabZ.
Step 9: Enoylpimeloyl-[acp] methyl ester => Pimeloyl-[acyl-carrier protein] methyl ester. Reaction R10122. No gene is listed for this step.
Step 10: Pimeloyl-[acyl-carrier protein] methyl ester => Pimeloyl-[acyl-carrier protein]. Pimeloyl-[acyl-carrier protein] methyl ester + H2O <=> Pimeloyl-[acyl-carrier protein] + Methanol (R09725, EC 3.1.1.85). Catalysed by pimeloyl-[acyl-carrier protein] methyl ester esterase: bioH (CBU_1005).

Tetrahydrofolate biosynthesis, mediated by ribA and trpF, GTP => THF (module M00840, partly present)
Step 1: GTP => 2,5-Diamino-6-(5-phospho-D-ribosylamino)pyrimidin-4(3H)-one. Reaction R00425 (ribA), as in step 1 of module M00125.
Step 2: 2,5-Diamino-6-(5-phospho-D-ribosylamino)pyrimidin-4(3H)-one => Dihydroneopterin phosphate. Reaction R11072. No gene is listed for this step.
Step 3: Dihydroneopterin phosphate => 7,8-Dihydroneopterin. Reaction R04621. No gene is listed for this step.
Step 4: 7,8-Dihydroneopterin => 6-(Hydroxymethyl)-7,8-dihydropterin. 7,8-Dihydroneopterin <=> Glycolaldehyde + 6-(Hydroxymethyl)-7,8-dihydropterin (R03504, EC 4.1.2.25). Catalysed by 7,8-dihydroneopterin aldolase/epimerase/oxygenase: folB (CBU_1968).
Step 5: 6-(Hydroxymethyl)-7,8-dihydropterin => 6-Hydroxymethyl-7,8-dihydropterin diphosphate. ATP + 6-(Hydroxymethyl)-7,8-dihydropterin <=> AMP + 6-Hydroxymethyl-7,8-dihydropterin diphosphate (R03503, EC 2.7.6.3). Catalysed by 2-amino-4-hydroxy-6-hydroxymethyldihydropteridine diphosphokinase: folK-2 (CBU_0287).
Step 6: From the product of step 4: 6-(Hydroxymethyl)-7,8-dihydropterin => Dihydropteroate. 6-(Hydroxymethyl)-7,8-dihydropterin + 4-Aminobenzoate <=> Dihydropteroate + H2O (R03066, EC 2.5.1.15). Catalysed by dihydropteroate synthase: folP (CBU_1351).
Step 7: From the product of step 5: 6-Hydroxymethyl-7,8-dihydropterin diphosphate => Dihydropteroate. 6-Hydroxymethyl-7,8-dihydropterin diphosphate + 4-Aminobenzoate <=> Diphosphate + Dihydropteroate (R03067, EC 2.5.1.15). Catalysed by dihydropteroate synthase: folP.
Step 8: Dihydropteroate => Dihydrofolate. ATP + Dihydropteroate + L-Glutamate <=> ADP + Orthophosphate + Dihydrofolate (R02237, EC 6.3.2.12, 6.3.2.17). Catalysed by dihydrofolate synthase / folylpolyglutamate synthase: folC (CBU_0894).
Step 9: Dihydrofolate <=> Tetrahydrofolate. Tetrahydrofolate + NAD+ <=> Dihydrofolate + NADH + H+ (R00936, EC 1.5.1.3). Catalysed by dihydrofolate reductase: folA (CBU_1993). Alternatively: Tetrahydrofolate + NADP+ <=> Dihydrofolate + NADPH + H+ (R00939, EC 1.5.1.3). Catalysed by dihydrofolate reductase: folA.

Thiamine biosynthesis, prokaryotes, AIR (+ DXP/glycine) => TMP/TPP (module M00895, partly present)
Step 1: Sulfur-carrier protein => Adenylyl-[sulfur-carrier protein]. Reaction R07459. No gene is listed for this step.
Step 2: Adenylyl-[sulfur-carrier protein] => Thiocarboxy-[sulfur-carrier protein]. [Enzyme]-S-sulfanylcysteine + Adenylyl-[sulfur-carrier protein] + Reduced acceptor <=> AMP + Thiocarboxy-[sulfur-carrier protein] + [Enzyme]-cysteine + Acceptor (R07461, EC 2.8.1.4). Catalysed by tRNA uracil 4-sulfurtransferase: thiI (CBU_1181).
Step 3: New starting compound: Glycine => Iminoglycine. Glycine + Oxygen <=> Iminoglycine + Hydrogen peroxide (R07463, EC 1.4.3.19). Catalysed by glycine oxidase: CBU_0331.
Step 4: 1-Deoxy-D-xylulose 5-phosphate + Iminoglycine + Thiocarboxy-[sulfur-carrier protein] => 2-[(2R,5Z)-2-Carboxy-4-methylthiazol-5(2H)-ylidene]ethyl phosphate. 1-Deoxy-D-xylulose 5-phosphate + Iminoglycine + Thiocarboxy-[sulfur-carrier protein] <=> 2-[(2R,5Z)-2-Carboxy-4-methylthiazol-5(2H)-ylidene]ethyl phosphate + Sulfur-carrier protein + 2 H2O (R10247, EC 2.8.1.10). Catalysed by thiazole synthase: thiG (CBU_0333).
Step 5: 2-[(2R,5Z)-2-Carboxy-4-methylthiazol-5(2H)-ylidene]ethyl phosphate => 2-(2-Carboxy-4-methylthiazol-5-yl)ethyl phosphate. Reaction R09977. No gene is listed for this step.
Step 6: New starting compound: Aminoimidazole ribotide => 4-Amino-2-methyl-5-(phosphooxymethyl)pyrimidine. Aminoimidazole ribotide + S-Adenosyl-L-methionine <=> 4-Amino-2-methyl-5-(phosphooxymethyl)pyrimidine + 5'-Deoxyadenosine + L-Methionine + Formate + CO (R03472, EC 4.1.99.17). Catalysed by phosphomethylpyrimidine synthase: thiC (CBU_0330).
Step 7: 4-Amino-2-methyl-5-(phosphooxymethyl)pyrimidine => 4-Amino-5-hydroxymethyl-2-methylpyrimidine diphosphate. ATP + 4-Amino-2-methyl-5-(phosphooxymethyl)pyrimidine <=> ADP + 4-Amino-5-hydroxymethyl-2-methylpyrimidine diphosphate (R04509, EC 2.7.4.7). Catalysed by hydroxymethylpyrimidine kinase / phosphomethylpyrimidine kinase / thiamine-phosphate diphosphorylase: thiDE (CBU_0334).
Step 8: 4-Amino-5-hydroxymethyl-2-methylpyrimidine diphosphate + 2-(2-Carboxy-4-methylthiazol-5-yl)ethyl phosphate => Thiamin monophosphate. 4-Amino-5-hydroxymethyl-2-methylpyrimidine diphosphate + 2-(2-Carboxy-4-methylthiazol-5-yl)ethyl phosphate <=> Thiamin monophosphate + Diphosphate + CO2 (R10712, EC 2.5.1.3). Catalysed by hydroxymethylpyrimidine kinase / phosphomethylpyrimidine kinase / thiamine-phosphate diphosphorylase: thiDE.
Step 9: Thiamin monophosphate => Thiamin diphosphate. ATP + Thiamin monophosphate <=> ADP + Thiamin diphosphate (R00617, EC 2.7.4.16). Catalysed by thiamine-monophosphate kinase: thiL (CBU_1415).

De novo pyrimidine biosynthesis, glutamine (+ PRPP) => UMP (module M00051, partly present)
Step 1: L-Glutamine => Carbamoyl phosphate. 2 ATP + L-Glutamine + HCO3- + H2O <=> 2 ADP + Orthophosphate + L-Glutamate + Carbamoyl phosphate (R00575, EC 6.3.5.5). Catalysed by carbamoyl-phosphate synthase large subunit: carB (CBU_1281); carbamoyl-phosphate synthase small subunit: carA (CBU_1282).
Step 2: Carbamoyl phosphate => N-Carbamoyl-L-aspartate. Carbamoyl phosphate + L-Aspartate <=> Orthophosphate + N-Carbamoyl-L-aspartate (R01397, EC 2.1.3.2). Catalysed by aspartate carbamoyltransferase catalytic subunit: pyrB (CBU_2095).
Step 3: N-Carbamoyl-L-aspartate => (S)-Dihydroorotate. (S)-Dihydroorotate + H2O <=> N-Carbamoyl-L-aspartate (R01993, EC 3.5.2.3). Catalysed by dihydroorotase: pyrC (CBU_1703).
Step 4: (S)-Dihydroorotate => Orotate. (S)-Dihydroorotate + Quinone <=> Orotate + Hydroquinone (R01868, EC 1.3.5.2). Catalysed by dihydroorotate dehydrogenase: pyrD (CBU_0971).
Step 5: Orotate + 5-Phospho-alpha-D-ribose 1-diphosphate => Orotidine 5'-phosphate. Orotidine 5'-phosphate + Diphosphate <=> Orotate + 5-Phospho-alpha-D-ribose 1-diphosphate (R01870, EC 2.4.2.10). Catalysed by orotate phosphoribosyltransferase: pyrE (CBU_0296).
Step 6: Orotidine 5'-phosphate => UMP. Orotidine 5'-phosphate <=> UMP + CO2 (R00965, EC 4.1.1.23). Catalysed by orotidine-5'-phosphate decarboxylase: pyrF (CBU_0531).

Pyridoxal phosphate biosynthesis, erythrose-4P => pyridoxal-P (module M00124, partly present)
Step 1: D-Erythrose 4-phosphate <=> 4-Phospho-D-erythronate. Reaction R01825. No gene is listed for this step.
Step 2: 4-Phospho-D-erythronate <=> 2-Oxo-3-hydroxy-4-phosphobutanoate. 4-Phospho-D-erythronate + NAD+ <=> 2-Oxo-3-hydroxy-4-phosphobutanoate + NADH + H+ (R04210, EC 1.1.1.290). Catalysed by erythronate-4-phosphate dehydrogenase: CBU_1812.
Step 3: 2-Oxo-3-hydroxy-4-phosphobutanoate <=> O-Phospho-4-hydroxy-L-threonine. O-Phospho-4-hydroxy-L-threonine + 2-Oxoglutarate <=> 2-Oxo-3-hydroxy-4-phosphobutanoate + L-Glutamate (R05085, EC 2.6.1.52). Catalysed by phosphoserine aminotransferase: serC (CBU_0525).
Step 4: O-Phospho-4-hydroxy-L-threonine => 2-Amino-3-oxo-4-phosphonooxybutyrate. O-Phospho-4-hydroxy-L-threonine + NAD+ <=> 2-Amino-3-oxo-4-phosphonooxybutyrate + NADH + H+ (R05681, EC 1.1.1.262). Catalysed by 4-hydroxythreonine-4-phosphate dehydrogenase: pdxA (CBU_1981).
Step 5: 2-Amino-3-oxo-4-phosphonooxybutyrate => 3-Amino-2-oxopropyl phosphate. 2-Amino-3-oxo-4-phosphonooxybutyrate <=> 3-Amino-2-oxopropyl phosphate + CO2 (R07406, EC 1.1.1.262). Catalysed by 4-hydroxythreonine-4-phosphate dehydrogenase: pdxA.
Step 6: 3-Amino-2-oxopropyl phosphate => Pyridoxine phosphate. 3-Amino-2-oxopropyl phosphate + 1-Deoxy-D-xylulose 5-phosphate <=> Pyridoxine phosphate + Orthophosphate + 2 H2O (R05838, EC 2.6.99.2). Catalysed by pyridoxine 5-phosphate synthase: pdxJ (CBU_1494).
Step 7: Pyridoxine phosphate => Pyridoxal phosphate. Pyridoxine phosphate + Oxygen <=> Hydrogen peroxide + Pyridoxal phosphate (R00278, EC 1.4.3.5). Catalysed by pyridoxamine 5'-phosphate oxidase: pdxH (CBU_0928).

Pantothenate biosynthesis, valine/L-aspartate => pantothenate (module M00119, partly present)
Step 1: L-Valine <=> 3-Methyl-2-oxobutanoic acid. L-Valine + 2-Oxoglutarate <=> 3-Methyl-2-oxobutanoic acid + L-Glutamate (R01214, EC 2.6.1.42). Catalysed by branched-chain amino acid aminotransferase: CBU_0418.
Step 2: 3-Methyl-2-oxobutanoic acid => 2-Dehydropantoate. 5,10-Methylenetetrahydrofolate + 3-Methyl-2-oxobutanoic acid + H2O <=> Tetrahydrofolate + 2-Dehydropantoate (R01226, EC 2.1.2.11). Catalysed by 3-methyl-2-oxobutanoate hydroxymethyltransferase: panB (CBU_0424).
Step 3: 2-Dehydropantoate => (R)-Pantoate. Reaction R02472. No gene is listed for this step.
Step 4: New starting compound: L-Aspartate => beta-Alanine. L-Aspartate <=> beta-Alanine + CO2 (R00489, EC 4.1.1.11). Catalysed by aspartate 1-decarboxylase: panD (CBU_0422).
Step 5: (R)-Pantoate + beta-Alanine => Pantothenate. ATP + (R)-Pantoate + beta-Alanine <=> AMP + Diphosphate + Pantothenate (R02473, EC 6.3.2.1). Catalysed by pantoate--beta-alanine ligase: panC (CBU_0423).

C1-unit interconversion, prokaryotes (module M00140, partly present)
Step 1: Tetrahydrofolate => 5,10-Methylenetetrahydrofolate. 5,10-Methylenetetrahydrofolate + Glycine + H2O <=> Tetrahydrofolate + L-Serine (R00945, EC 2.1.2.1). Catalysed by glycine hydroxymethyltransferase: CBU_1419.
Step 2: 5,10-Methylenetetrahydrofolate <=> 5,10-Methenyltetrahydrofolate. 5,10-Methylenetetrahydrofolate + NADP+ <=> 5,10-Methenyltetrahydrofolate + NADPH (R01220, EC 1.5.1.5). Catalysed by methylenetetrahydrofolate dehydrogenase (NADP+) / methenyltetrahydrofolate cyclohydrolase: folD (CBU_0312).
Step 3: 5,10-Methenyltetrahydrofolate <=> 10-Formyltetrahydrofolate. 5,10-Methenyltetrahydrofolate + H2O <=> 10-Formyltetrahydrofolate + H+ (R01655, EC 3.5.4.9). Catalysed by methylenetetrahydrofolate dehydrogenase (NADP+) / methenyltetrahydrofolate cyclohydrolase: folD.
Step 4: 10-Formyltetrahydrofolate => Tetrahydrofolate. Reaction R00943. No gene is listed for this step.

Further reactions
Uroporphyrinogen III => Precorrin 2. 2 S-Adenosyl-L-methionine + Uroporphyrinogen III <=> 2 S-Adenosyl-L-homocysteine + Precorrin 2 (R03194, EC 2.1.1.107). Catalysed by uroporphyrin-III C-methyltransferase: CBU_2080.
1,4-Dihydroxy-2-naphthoyl-CoA => 1,4-Dihydroxy-2-naphthoate. 1,4-Dihydroxy-2-naphthoyl-CoA + H2O <=> 1,4-Dihydroxy-2-naphthoate + CoA (R07262, EC 3.1.2.28). Catalysed by 1,4-dihydroxy-2-naphthoyl-CoA hydrolase: CBU_0913.
Demethylmenaquinol => Menaquinol. Demethylmenaquinol + S-Adenosyl-L-methionine <=> Menaquinol + S-Adenosyl-L-homocysteine (R09736, EC 2.1.1.163). Catalysed by demethylmenaquinone methyltransferase / 2-methoxy-6-polyprenyl-1,4-benzoquinol methylase: ubiE.
Coproporphyrin III => Fe-coproporphyrin III. Fe-coproporphyrin III + 2 H+ <=> Coproporphyrin III + Fe2+ (R11329, EC 4.99.1.9). Catalysed by protoporphyrin/coproporphyrin ferrochelatase: hemH.
D-Glucose 1-phosphate => UDP-glucose. UTP + D-Glucose 1-phosphate <=> Diphosphate + UDP-glucose (R00289, EC 2.7.7.9). Catalysed by UTP--glucose-1-phosphate uridylyltransferase: galU (CBU_0849).
UDP-glucose => UDP-glucuronate. UDP-glucose + H2O + 2 NAD+ <=> UDP-glucuronate + 2 NADH + 2 H+ (R00286, EC 1.1.1.22). Catalysed by UDPglucose 6-dehydrogenase: CBU_0680, ugd (CBU_0846).
8-Amino-7-(carboxyamino)nonanoate => Dethiobiotin. 8-Amino-7-(carboxyamino)nonanoate + ATP <=> Dethiobiotin + ADP + Orthophosphate (R12934, EC 6.3.3.3). Catalysed by dethiobiotin synthetase: bioD.
Chorismate => 4-Amino-4-deoxychorismate. Chorismate + L-Glutamine <=> 4-Amino-4-deoxychorismate + L-Glutamate (R01716, EC 2.6.1.85). Catalysed by para-aminobenzoate synthetase component II: pabA (CBU_1871); para-aminobenzoate synthetase component I: pabB (CBU_1373).
Phylloquinone => Phylloquinol. Phylloquinone + NADH + H+ <=> Phylloquinol + NAD+ (R03816, EC 1.6.5.2). Catalysed by NAD(P)H dehydrogenase (quinone): CBU_1579.
Heme => Heme O. Heme + H2O + trans,trans-Farnesyl diphosphate <=> Heme O + Diphosphate (R07411, EC 2.5.1.141). Catalysed by heme o synthase: ctaB (CBU_0996).
GTP => 7,8-Dihydroneopterin 3'-triphosphate. GTP + H2O <=> 7,8-Dihydroneopterin 3'-triphosphate + Formate (R00424, EC 3.5.4.16). Catalysed by GTP cyclohydrolase IA: folE (CBU_0795).
7,8-Dihydroneopterin 3'-triphosphate => 6-Pyruvoyltetrahydropterin. 7,8-Dihydroneopterin 3'-triphosphate <=> 6-Pyruvoyltetrahydropterin + Triphosphate (R04286, EC 4.2.3.12). Catalysed by 6-pyruvoyltetrahydropterin/6-carboxytetrahydropterin synthase: queD (CBU_1883).
4-Methyl-5-(2-phosphooxyethyl)thiazole + 4-Amino-5-hydroxymethyl-2-methylpyrimidine diphosphate => Thiamin monophosphate. 4-Amino-5-hydroxymethyl-2-methylpyrimidine diphosphate + 4-Methyl-5-(2-phosphooxyethyl)thiazole <=> Diphosphate + Thiamin monophosphate (R03223, EC 2.5.1.3). Catalysed by hydroxymethylpyrimidine kinase / phosphomethylpyrimidine kinase / thiamine-phosphate diphosphorylase: thiDE.
Menaquinone => Menaquinol. Menaquinone + H+ + NADH <=> Menaquinol + NAD+ (R02964, EC 1.6.5.2). Catalysed by NAD(P)H dehydrogenase (quinone): CBU_1579.
NAD+ => NADP+. ATP + NAD+ <=> ADP + NADP+ (R00104, EC 2.7.1.23). Catalysed by NAD+ kinase: CBU_1296.
Dihydrofolate <=> Folate. Dihydrofolate + NAD+ <=> Folate + NADH + H+ (R02235, EC 1.5.1.3). Catalysed by dihydrofolate reductase: folA.
Folate => Tetrahydrofolate. Tetrahydrofolate + 2 NAD+ <=> Folate + 2 NADH + 2 H+ (R00937, EC 1.5.1.3). Catalysed by dihydrofolate reductase: folA.
Tetrahydrofolate <=> THF-L-glutamate. ATP + Tetrahydrofolate + L-Glutamate <=> ADP + Orthophosphate + THF-L-glutamate (R00942, EC 6.3.2.17). Catalysed by dihydrofolate synthase / folylpolyglutamate synthase: folC.
Folate => Tetrahydrofolate. Tetrahydrofolate + 2 NADP+ <=> Folate + 2 NADPH + 2 H+ (R00940, EC 1.5.1.3). Catalysed by dihydrofolate reductase: folA.
Dihydrofolate <=> Folate. Dihydrofolate + NADP+ <=> Folate + NADPH + H+ (R02236, EC 1.5.1.3). Catalysed by dihydrofolate reductase: folA.
UDP-glucuronate <=> UDP-D-galacturonate (R01385, EC 5.1.3.6). Catalysed by UDP-glucuronate 4-epimerase: CBU_0844.
4-Amino-5-hydroxymethyl-2-methylpyrimidine => 4-Amino-2-methyl-5-(phosphooxymethyl)pyrimidine. ATP + 4-Amino-5-hydroxymethyl-2-methylpyrimidine <=> ADP + 4-Amino-2-methyl-5-(phosphooxymethyl)pyrimidine (R03471, EC 2.7.1.49). Catalysed by hydroxymethylpyrimidine kinase / phosphomethylpyrimidine kinase / thiamine-phosphate diphosphorylase: thiDE.
Enzyme N6-(dihydrolipoyl)lysine <=> Enzyme N6-(lipoyl)lysine. Enzyme N6-(dihydrolipoyl)lysine + NAD+ <=> Enzyme N6-(lipoyl)lysine + NADH + H+ (R07618, EC 1.8.1.4). Catalysed by dihydrolipoyl dehydrogenase: lpdA (CBU_0463).
L-Methionine => S-Adenosyl-L-methionine. Orthophosphate + Diphosphate + S-Adenosyl-L-methionine <=> ATP + L-Methionine + H2O (R00177, EC 2.5.1.6). Catalysed by S-adenosylmethionine synthetase: metK (CBU_2030).
Nicotinate => Nicotinate D-ribonucleotide. Nicotinate D-ribonucleotide + Diphosphate + ADP + Orthophosphate <=> Nicotinate + 5-Phospho-alpha-D-ribose 1-diphosphate + ATP + H2O + H+ (R01724, EC 6.3.4.21). Catalysed by nicotinate phosphoribosyltransferase: CBU_1035.
L-Cysteine => [Enzyme]-S-sulfanylcysteine. [Enzyme]-cysteine + L-Cysteine <=> [Enzyme]-S-sulfanylcysteine + L-Alanine (R07460, EC 2.8.1.7). Catalysed by cysteine desulfurase: nifS (CBU_1129), iscS (CBU_1182).
7,8-Dihydrobiopterin => Tetrahydrobiopterin. Tetrahydrobiopterin + NADP+ <=> 7,8-Dihydrobiopterin + NADPH + H+ (R11765, EC 1.5.1.3). Catalysed by dihydrofolate reductase: folA.
THF-polyglutamate <=> THF-polyglutamate. ATP + THF-polyglutamate(n) + L-Glutamate <=> ADP + Orthophosphate + THF-polyglutamate(n+1) (R04241, EC 6.3.2.17). Catalysed by dihydrofolate synthase / folylpolyglutamate synthase: folC.

Modules complete in this genome
Adenine ribonucleotide biosynthesis, IMP => ADP,ATP (M00049)
Pyrimidine ribonucleotide biosynthesis, UMP => UDP/UTP,CDP/CTP (M00052)
NAD biosynthesis, aspartate => quinolinate => NAD (M00115)
Glutathione biosynthesis, glutamate => glutathione (M00118)
Coenzyme A biosynthesis, pantothenate => CoA (M00120)
Heme biosynthesis, plants and bacteria, glutamate => heme (M00121)
Biotin biosynthesis, pimeloyl-ACP/CoA => biotin (M00123)
Lipoic acid biosynthesis, plants and bacteria, octanoyl-ACP => dihydrolipoyl-E2/H (M00881)
